halo_metacycmodel_100 (Halo-GEM): pentose phosphate pathway (partial)
Organism: an organism that the file does not name
3 reactions and 2 genes.

1. ribulose-phosphate 3-epimerase;ribulose phosphate 3-epimerase;pentose-5-phosphate 3-epimerase, EC 5.1.3.1
   D-ribulose 5-phosphate <=> D-xylulose 5-phosphate  (system)
   Genes: TD01GL001222

2. transketolase;D-fructose 6-phosphate:D-glyceraldehyde-3-phosphate glycolaldehydetransferase, EC 2.2.1.1
   D-erythrose 4-phosphate + D-xylulose 5-phosphate <=> beta-D-fructofuranose 6-phosphate + D-glyceraldehyde 3-phosphate  (system)
   Genes: TD01GL000053

3. transketolase;sedoheptulose-7-phosphate:D-glyceraldehyde-3-phosphate glycoaldehyde transferase, EC 2.2.1.1
   Sedoheptulose7-phosphate + D-glyceraldehyde 3-phosphate <=> ribose-5-phosphate + D-xylulose 5-phosphate  (system)
   Genes: TD01GL000053

Genes: TD01GL000053, TD01GL001222